Dummy subsystem in an organism or community that the file does not name
Subsystem of SRR22360828_bin.6 (ParkinsonLab/Chicken_microbiome), a genome-scale metabolic model of an organism or community that the file does not name. It holds 4 reactions and 1 gene.

1. hydrogen-peroxide:hydrogen-peroxide oxidoreductase, EC 1.11.1.6, 1.11.1.21
   2 H2O2 => 2 H2O + O2  (cytosol)
   Genes: k141_45834_79_1506
   KEGG R00009; MetaNetX MNXR96455

2. methanol:hydrogen-peroxide oxidoreductase, EC 1.11.1.6, 1.11.1.21
   H2O2 + Methanol => 2 H2O + Formaldehyde  (cytosol)
   Genes: k141_45834_79_1506
   KEGG R00602; MetaNetX MNXR103159

3. Hydorogen-peroxide:hydrogen-peroxide oxidoreductase, EC 1.11.1.6
   3 O2 + 2 3-Hydroxyanthranilate => 3 H2O2 + Cinnavalininate  (cytosol)
   Genes: k141_45834_79_1506

4. Hydorogen-peroxide:hydrogen-peroxide oxidoreductase, EC 1.11.1.6, 1.11.1.21
   4 O2 + 2 3-Hydroxyanthranilate => 2 H+ + 2 H2O2 + 2 O2- + Cinnavalininate  (cytosol)
   Genes: k141_45834_79_1506